Alcanivorax-pacificus (paromita98/RECONSTRUCTION-OF-GENOME-SCALE-METABOLIC-MODEL): phosphatidylethanolamine biosynthesis I
Organism: Isoalcanivorax pacificus
32 reactions and 1 gene.

1. CDP-diacylglycerol:L-serine 3-phosphatidyltransferase, EC 2.7.8.8
   L-Serine + CDP-diacylglycerol → 2 H+ + CMP + ps_BS  (cytosol)
   KEGG R01800; MetaNetX MNXR107178

2. Phsophatidyl-L-serine carboxy-lyase, EC 4.1.1.65
   H+ + ps_BS → CO2 + Phosphatidylethanolamine  (cytosol)
   Genes: NZ_CP004387_1_3552466_3553311
   KEGG R02055; MetaNetX MNXR107292

3. Phosphatidylserine syntase (n-C12:0), EC 2.7.8.8
   L-Serine + CDP-1,2-didodecanoylglycerol → 2 H+ + CMP + phosphatidylserine didodecanoyl  (cytosol)

4. Phosphatidylserine decarboxylase (n-C12:0), EC 4.1.1.65
   2 H+ + phosphatidylserine didodecanoyl → CO2 + phosphatidylethanolamine didodecanoyl  (cytosol)
   Genes: NZ_CP004387_1_3552466_3553311

5. Phosphatidylserine syntase (n-C14:0), EC 2.7.8.8
   L-Serine + CDP-1,2-ditetradecanoylglycerol → 2 H+ + CMP + phosphatidylserine ditetradecanoyl  (cytosol)

6. Phosphatidylserine decarboxylase (n-C14:0), EC 4.1.1.65
   2 H+ + phosphatidylserine ditetradecanoyl → CO2 + phosphatidylethanolamine ditetradecanoyl  (cytosol)
   Genes: NZ_CP004387_1_3552466_3553311

7. Phosphatidylserine syntase (n-C14:1), EC 2.7.8.8
   L-Serine + CDP-1,2-ditetradec-7-enoylglycerol → 2 H+ + CMP + phosphatidylserine ditetradec-7-enoyl  (cytosol)

8. Phosphatidylserine decarboxylase (n-C14:1), EC 4.1.1.65
   2 H+ + phosphatidylserine ditetradec-7-enoyl → CO2 + phosphatidylethanolamine ditetradec-7-enoyl  (cytosol)
   Genes: NZ_CP004387_1_3552466_3553311

9. Phosphatidylserine syntase (n-C16:0), EC 2.7.8.8
   L-Serine + CDP-1,2-dihexadecanoylglycerol → 2 H+ + CMP + phosphatidylserine dihexadecanoyl  (cytosol)

10. Phosphatidylserine decarboxylase (n-C16:0), EC 4.1.1.65
   2 H+ + phosphatidylserine dihexadecanoyl → CO2 + phosphatidylethanolamine dihexadecanoyl  (cytosol)
   Genes: NZ_CP004387_1_3552466_3553311

11. Phosphatidylserine syntase (n-C16:1), EC 2.7.8.8
   L-Serine + CDP-1,2-dihexadec-9-enoylglycerol → 2 H+ + CMP + phosphatidylserine dihexadec-9-enoyl  (cytosol)

12. Phosphatidylserine decarboxylase (n-C16:1), EC 4.1.1.65
   2 H+ + phosphatidylserine dihexadec-9-enoyl → CO2 + phosphatidylethanolamine dihexadec-9enoyl  (cytosol)
   Genes: NZ_CP004387_1_3552466_3553311

13. Phosphatidylserine syntase (n-C18:0), EC 2.7.8.8
   L-Serine + CDP-1,2-dioctadecanoylglycerol → 2 H+ + CMP + phosphatidylserine dioctadecanoyl  (cytosol)

14. Phosphatidylserine decarboxylase (n-C18:0), EC 4.1.1.65
   2 H+ + phosphatidylserine dioctadecanoyl → CO2 + phosphatidylethanolamine dioctadecanoyl  (cytosol)
   Genes: NZ_CP004387_1_3552466_3553311

15. Phosphatidylserine syntase (n-C18:1), EC 2.7.8.8
   L-Serine + CDP-1,2-dioctadec-11-enoylglycerol → 2 H+ + CMP + phosphatidylserine dioctadec-11-enoyl  (cytosol)

16. Phosphatidylserine decarboxylase (n-C18:1), EC 4.1.1.65
   2 H+ + phosphatidylserine dioctadec-11-enoyl → CO2 + phosphatidylethanolamine dioctadec-11-enoyl  (cytosol)
   Genes: NZ_CP004387_1_3552466_3553311

17. Phosphatidylserine syntase (Ecoli), EC 2.7.8.8
   L-Serine + CDP-diacylglycerol ⇌ H+ + CMP + phosphatidylserine (Ecoli)  (cytosol)

18. Phosphatidylserine decarboxylase (Ecoli), EC 4.1.1.65
   H+ + phosphatidylserine (Ecoli) → CO2 + Phosphatidylethanolamine (Ecoli)  (cytosol)
   Genes: NZ_CP004387_1_3552466_3553311

19. isoheptadecanoyl-CDPdiacylglycerol-serine O-phosphatidyltransferase, EC 2.7.8.8
   L-Serine + CDP-1,2-diisoheptadecanoylglycerol → 2 H+ + CMP + Diisoheptadecanoylphosphatidylserine  (cytosol)

20. isoheptadecanoyl-phosphatidylserine decarboxylase, EC 4.1.1.65
   2 H+ + Diisoheptadecanoylphosphatidylserine ⇌ CO2 + Diisoheptadecanoylphosphatidylethanolamine  (cytosol)
   Genes: NZ_CP004387_1_3552466_3553311

21. anteisoheptadecanoyl-CDPdiacylglycerol-serine O-phosphatidyltransferase, EC 2.7.8.8
   L-Serine + CDP-1,2-dianteisoheptadecanoylglycerol → 2 H+ + CMP + Dianteisoheptadecanoylphosphatidylserine  (cytosol)

22. anteisoheptadecanoyl-phosphatidylserine decarboxylase, EC 4.1.1.65
   2 H+ + Dianteisoheptadecanoylphosphatidylserine ⇌ CO2 + Dianteisoheptadecanoylphosphatidylethanolamine  (cytosol)
   Genes: NZ_CP004387_1_3552466_3553311

23. isotetradecanoyl-CDPdiacylglycerol-serine O-phosphatidyltransferase, EC 2.7.8.8
   L-Serine + CDP-1,2-diisotetradecanoylglycerol → 2 H+ + CMP + Diisotetradecanoylphosphatidylserine  (cytosol)

24. isotetradecanoyl-phosphatidylserine decarboxylase, EC 4.1.1.65
   2 H+ + Diisotetradecanoylphosphatidylserine ⇌ CO2 + Diisotetradecanoylphosphatidylethanolamine  (cytosol)
   Genes: NZ_CP004387_1_3552466_3553311

25. isopentadecanoyl-CDPdiacylglycerol-serine O-phosphatidyltransferase, EC 2.7.8.8
   L-Serine + CDP-1,2-diisopentadecanoylglycerol → 2 H+ + CMP + Diisopentadecanoylphosphatidylserine  (cytosol)

26. isopentadecanoyl-phosphatidylserine decarboxylase, EC 4.1.1.65
   2 H+ + Diisopentadecanoylphosphatidylserine ⇌ CO2 + Diisopentadecanoylphosphatidylethanolamine  (cytosol)
   Genes: NZ_CP004387_1_3552466_3553311

27. anteisopentadecanoyl-CDPdiacylglycerol-serine O-phosphatidyltransferase, EC 2.7.8.8
   L-Serine + CDP-1,2-dianteisopentadecanoylglycerol → 2 H+ + CMP + Dianteisopentadecanoylphosphatidylserine  (cytosol)

28. anteisopentadecanoyl-phosphatidylserine decarboxylase, EC 4.1.1.65
   2 H+ + Dianteisopentadecanoylphosphatidylserine ⇌ CO2 + Dianteisopentadecanoylphosphatidylethanolamine  (cytosol)
   Genes: NZ_CP004387_1_3552466_3553311

29. isohexadecanoyl-CDPdiacylglycerol-serine O-phosphatidyltransferase, EC 2.7.8.8
   L-Serine + CDP-1,2-diisohexadecanoylglycerol → 2 H+ + CMP + Diisohexadecanoylphosphatidylserine  (cytosol)

30. isohexadecanoyl-phosphatidylserine decarboxylase, EC 4.1.1.65
   2 H+ + Diisohexadecanoylphosphatidylserine ⇌ CO2 + Diisohexadecanoylphosphatidylethanolamine  (cytosol)
   Genes: NZ_CP004387_1_3552466_3553311

31. archaetidylserine decarboxylase, EC 4.1.1.65
   H+ + 2,3-O-phytanyl-sn-glycero-1-phosphoserine → CO2 + 2,3-O-phytanyl-sn-glycero-1-phosphoethanolamine  (cytosol)
   Genes: NZ_CP004387_1_3552466_3553311
   MetaNetX MNXR96051

32. hydroxyarchaetidylserine decarboxylase, EC 4.1.1.65
   H+ + 2-O-(3’-hydroxy)phytanyl-3-O-phytanyl-sn-glycero-l-phosphoserine → CO2 + 2-O-(3’-hydroxy)phytanyl-3-O-phytanyl-sn-glycero-l-phosphoethanolamine  (cytosol)
   Genes: NZ_CP004387_1_3552466_3553311